One subsystem of iIA409_Ca_W_Cu (mkulyashov/20ZR_CS_GSM_model_mSystems), a genome-scale metabolic model of an organism or community that the file does not name: 6 reactions and 5 genes.
The model file names no subsystems; reactions are grouped by the subsystem or pathway that their identifiers have in BiGG, VMH, KEGG or MetaCyc, so a group may be only a fragment of its pathway.

1. phospho-2-dehydro-3-deoxyheptonate aldolase, EC 2.5.1.54
   H2O + D-erythrose 4-phosphate + phosphoenolpyruvate -> phosphate + 3-deoxy-D-arabino-heptulosonate-7-phosphate  (cytosol)
   Genes: MEALZ_0160

2. 3-dehydroquinate dehydratase, EC 4.2.1.10
   3-dehydroquinate -> H2O + 3-dehydroshikimate  (cytosol)
   Genes: MEALZ_2296

3. shikimate dehydrogenase, EC 1.1.1.25, 1.1.1.282
   H+ + NADPH + 3-dehydroshikimate -> NADP+ + shikimate  (cytosol)
   Genes: MEALZ_3465

4. shikimate kinase, EC 2.7.1.71
   ATP + shikimate -> H+ + ADP + shikimate-3-phosphate  (cytosol)

5. chorismate mutase, EC 5.4.99.5
   chorismate -> prephenate  (cytosol)
   Genes: MEALZ_2498

6. phosphoribosylanthranilate isomerase, EC 5.3.1.24
   N-(5'-phosphoribosyl)-anthranilate -> 1-(o-carboxyphenylamino)-1'-deoxyribulose-5'-phosphate  (cytosol)
   Genes: MEALZ_1482

Subsystem: Phenylalanine, tyrosine and tryptophan biosynthesis